SRR9220767.asm1 (Gibbons-Lab/2021_microbiome_course_data): Citric Acid Cycle
Organism: an organism or community that the file does not name
7 reactions and 7 genes.
The model file names no subsystems; reactions are grouped by the subsystem or pathway that their identifiers have in BiGG, VMH, KEGG or MetaCyc, so a group may be only a fragment of its pathway.

1. 2-Oxogluterate dehydrogenase (AKGDH), EC 1.2.1.52, 1.2.4.2, 1.8.1.4, 2.3.1.61
   2-Oxoglutarate + Coenzyme A + Nicotinamide adenine dinucleotide -> CO2 + Nicotinamide adenine dinucleotide - reduced + Succinyl-CoA  (cytosol)
   Genes: k141_46_49 or k141_46_50 or (k141_33_159 and k141_46_50) or (k141_46_49 and k141_46_50)

2. FRD, EC 1.3.5.1
   Flavin adenine dinucleotide reduced + Fumarate -> Flavin adenine dinucleotide oxidized + Succinate  (cytosol)
   Genes: k141_41_23

3. Fumarate reductase (FRD2)
   Fumarate + Menaquinol 8 -> Menaquinone 8 + Succinate  (cytosol)
   Genes: k141_41_23

4. Fumarate reductase (FRD3), EC 1.3.99.1
   2-Demethylmenaquinol 8 + Fumarate -> 2-Demethylmenaquinone 8 + Succinate  (cytosol)
   Genes: k141_41_23

5. Malate dehydrogenase (MDH), EC 1.1.1.299, 1.1.1.37
   L-Malate + Nicotinamide adenine dinucleotide <-> H+ + Nicotinamide adenine dinucleotide - reduced + Oxaloacetate  (cytosol)
   Genes: k141_15_121

6. 2 oxoglutarate decarboxylase (OXGDC), EC 4.1.1.71
   2-Oxoglutarate + H+ -> CO2 + Succinic semialdehyde  (cytosol)
   Genes: k141_15_183 or k141_36_47

7. Succinate dehydrogenase (SUCD1), EC 1.3.5.1
   Flavin adenine dinucleotide reduced + Fumarate -> Flavin adenine dinucleotide oxidized + Succinate  (cytosol)
   Genes: k141_41_23

Genes: k141_46_49, k141_46_50, k141_33_159, k141_41_23, k141_15_121, k141_15_183, k141_36_47